One subsystem of AGORA2 Escherichia coli FRIK1996, a genome-scale metabolic model of Escherichia coli FRIK1996, version 2.01: 3 reactions and 7 genes.

1. 3-Sulfoalanine Carboxy-Lyase, EC 4.1.1.15, 4.1.1.29
   L-cysteate(1-) + H+ → CO2 + Taurine  (cytosol)
   Genes: WP_000978640.1 or WP_001295380.1
   Rhea 25224; KEGG R01682; MetaNetX MNXR101032

2. L-arginine:taurine amidinotransferase
   L-arginine + Taurine ⇌ Ornithine + Taurocyamine  (cytosol)
   Genes: ECFRIK1996_RS19850 or ECFRIK1996_RS02115 or ECFRIK1996_RS24235 or ECFRIK1996_RS09495

3. Hypotaurine:NAD+ Oxidoreductase
   H2O + Hypotaurine + NAD+ ⇌ H+ + NADH + Taurine  (cytosol)
   Genes: WP_000160811.1
   MetaNetX MNXR105333

Genes: WP_000978640.1, WP_001295380.1, ECFRIK1996_RS19850, ECFRIK1996_RS02115, ECFRIK1996_RS24235, ECFRIK1996_RS09495, WP_000160811.1

Subsystem: Taurine and hypotaurine metabolism